NAD metabolism in Escherichia coli KTE8
Subsystem of AGORA2 Escherichia coli KTE8, a genome-scale metabolic model of Escherichia coli KTE8, version 2.01. It holds 20 reactions and 30 genes.

1. L-aspartate oxidase (ASPO1), EC 1.4.3.16
   L-aspartate + Water + O2 => Hydrogen peroxide + Ammonium + Oxaloacetate  (cytosol)
   Genes: WP_001094460.1 or WCI_RS10290
   MetaNetX MNXR81763

2. L-aspartate oxidase (ASPO5), EC 1.4.3.16
   L-aspartate + Fumarate => proton + Iminoaspartate + Succinate  (cytosol)

3. quinolinate synthase (QULNS), EC 4.1.99.-
   Dihydroxyacetone phosphate + Iminoaspartate => 2 Water + hydrogenphosphate + quinolinate(2-)  (cytosol)
   Genes: 1169328.3.813.peg
   MetaNetX MNXR84092

4. Nicotinate-Nucleotide Diphosphorylase (Carboxylating) (NNDPR), EC 2.4.2.19
   2 proton + 5-Phospho-alpha-D-ribose 1-diphosphate + quinolinate(2-) => Carbon dioxide + Nicotinate D-ribonucleotide + Diphosphate  (cytosol)
   Genes: 1169328.3.157.peg
   Rhea 12736; KEGG R03348; MetaNetX MNXR101980

5. Nicotinate-Nucleotide Adenylyltransferase (NNATr), EC 2.7.7.1, 2.7.7.18
   ATP + proton + Nicotinate D-ribonucleotide => Deamino-NAD+ + Diphosphate  (cytosol)
   Genes: 1169328.3.721_4.peg
   Rhea 22863; KEGG R03005; MetaNetX MNXR101978

6. NAD synthase (nh3) (NADS1), EC 6.3.1.5, 6.3.5.1
   ATP + Deamino-NAD+ + Ammonium => AMP + proton + Nicotinamide adenine dinucleotide + Diphosphate  (cytosol)
   Genes: 1169328.3.1902.peg
   Rhea 21191; KEGG R00189; MetaNetX MNXR101897

7. NAD Synthase (Glutamine-Hydrolysing) (NADS2), EC 6.3.5.1
   ATP + Deamino-NAD+ + L-glutamine + Water => AMP + L-glutamate + proton + Nicotinamide adenine dinucleotide + Diphosphate  (cytosol)
   Genes: WP_001298398.1
   Rhea 24387; KEGG R00257; MetaNetX MNXR97678

8. Nicotinate-nucleotide dimethylbenzimidazole phosphoribosyltransferase (NNDMBRT), EC 2.4.2.21
   5,6-Dimethylbenzimidazole + Nicotinate D-ribonucleotide => N1-(5-Phospho-alpha-D-ribosyl)-5,6-dimethylbenzimidazole + proton + Nicotinate  (cytosol)
   Genes: WCI_RS13080 or WP_001166163.1
   MetaNetX MNXR3837

9. NAPRTase (NAPRT), EC 2.4.2.11
   proton + Nicotinate + 5-Phospho-alpha-D-ribose 1-diphosphate => Nicotinate D-ribonucleotide + Diphosphate  (cytosol)
   Genes: WCI_RS18710 or WP_001298298.1
   MetaNetX MNXR101910

10. Nicotinate D-Ribonucleotide Phosphohydrolase (NT5C), EC 3.1.3.-, 3.1.3.5
   Water + Nicotinate D-ribonucleotide => Nicotinate D-ribonucleoside + hydrogenphosphate  (cytosol)
   Genes: WCI_RS20665 or WCI_RS02865 or WCI_RS02855
   Rhea 30938; KEGG R03346; MetaNetX MNXR102027

11. nucleotide phosphatase (NP1_r), EC 2.4.2.1
   proton + Nicotinate + alpha-D-Ribose 1-phosphate <=> Nicotinate D-ribonucleoside + hydrogenphosphate  (cytosol)
   Genes: WCI_RS23310 or (WP_000224879.1 or WP_000283878.1)
   MetaNetX MNXR3856

12. L-aspartate oxidase (ASPO6), EC 1.4.3.16
   L-aspartate + O2 => Hydrogen peroxide + proton + Iminoaspartate  (cytosol)
   Genes: 1169328.3.2806.peg
   MetaNetX MNXR81767

13. NAD Kinase (NADK), EC 2.7.1.23
   ATP + Nicotinamide adenine dinucleotide => ADP + proton + Nicotinamide adenine dinucleotide phosphate  (cytosol)
   Genes: WCI_RS10100
   Rhea 18632; KEGG R00104; MetaNetX MNXR101882

14. NAD kinase (dTTP) (NADK2), EC 2.7.1.23
   dTTP + Nicotinamide adenine dinucleotide => dTDP + proton + Nicotinamide adenine dinucleotide phosphate  (cytosol)
   Genes: WCI_RS10100
   MetaNetX MNXR94325

15. NADP phosphatase (NADPPPS), EC 3.1.3.-, 3.1.3.1, 3.1.3.2
   Water + Nicotinamide adenine dinucleotide phosphate => Nicotinamide adenine dinucleotide + hydrogenphosphate  (cytosol)
   Genes: WP_001298457.1

16. nicotinamide-nucleotide adenylyltransferase (NMNAT), EC 2.7.7.1, 2.7.7.18
   ATP + proton + NMN => Nicotinamide adenine dinucleotide + Diphosphate  (cytosol)
   Genes: (WCI_RS02250 or WCI_RS23280) or WCI_RS20050
   Rhea 21363; KEGG R00137; MetaNetX MNXR95841

17. NMN phosphatase (NMNPH), EC 3.1.3.2
   ADP + proton + NMN => ATP + N-Ribosylnicotinamide  (cytosol)
   Genes: (WCI_RS23280 or WCI_RS02250) or WCI_RS23105
   MetaNetX MNXR4644

18. Purine-Nucleoside Phosphorylase (PNP), EC 2.4.2.-, 2.4.2.1
   hydrogenphosphate + N-Ribosylnicotinamide <=> proton + Nicotinamide + alpha-D-Ribose 1-phosphate  (cytosol)
   Genes: WCI_RS23310 or (WP_000283878.1 or WP_000224879.1)
   KEGG R02294; MetaNetX MNXR103048

19. nicotinamidase (NNAM), EC 3.5.1.19
   Water + Nicotinamide => Nicotinate + Ammonium  (cytosol)
   Genes: WCI_RS14410
   MetaNetX MNXR83458

20. NAD(P) transhydrogenase (B-specific) (THD1), EC 1.6.1.1
   Nicotinamide adenine dinucleotide + Nicotinamide adenine dinucleotide phosphate - reduced <=> Nicotinamide adenine dinucleotide - reduced + Nicotinamide adenine dinucleotide phosphate  (cytosol)
   Genes: (WP_001120813.1 or WCI_RS02740) or WCI_RS15230 or (WP_001577061.1 or WCI_RS15235)
   MetaNetX MNXR3771

Genes: WP_001094460.1, WCI_RS10290, 1169328.3.2806.peg, WCI_RS10100, WP_001298457.1, 1169328.3.1902.peg, WP_001298398.1, WCI_RS18710, WP_001298298.1, WCI_RS02250, WCI_RS23280, WCI_RS20050, WCI_RS23105, WCI_RS14410, 1169328.3.721_4.peg, WCI_RS13080, WP_001166163.1, 1169328.3.157.peg, WCI_RS23310, WP_000224879.1, WP_000283878.1, WCI_RS20665, WCI_RS02865, WCI_RS02855, 1169328.3.813.peg, WP_001120813.1, WCI_RS02740, WCI_RS15230, WP_001577061.1, WCI_RS15235